One subsystem of AGORA2 Prevotella pleuritidis JCM 14110, a genome-scale metabolic model of Prevotella pleuritidis JCM 14110, version 2.01: 13 reactions and 8 genes.
Reactions are grouped by the subsystem they have in other AGORA2 strains.

1. 1-deoxy-D-xylulose 5-phosphate synthase, EC 4.1.3.37
   Glyceraldehyde 3-phosphate + H+ + Pyruvate -> CO2 + 1-deoxy-D-xylulose 5-phosphate  (cytoplasm)
   Genes: JCM14110_RS06960 or JCM14110_RS05925
   MetaNetX MNXR55306

2. 1-deoxy-D-xylulose reductoisomerase, reversible, EC 1.1.1.267
   1-deoxy-D-xylulose 5-phosphate + H+ + NADPH <-> 2-C-methyl-D-erythritol 4-phosphate + NADP+  (cytoplasm)
   Genes: JCM14110_RS03910
   MetaNetX MNXR1818

3. 2-C-methyl-D-erythritol 4-phosphate cytidylyltransferase, EC 2.7.7.60
   2-C-methyl-D-erythritol 4-phosphate + CTP + H+ -> 4-(cytidine 5-diphospho)-2-C-methyl-D-erythritol + Diphosphate  (cytoplasm)
   Genes: JCM14110_RS02230
   MetaNetX MNXR69431

4. 4-(cytidine 5-diphospho)-2-C-methyl-D-erythritol kinase, EC 2.7.1.148
   4-(cytidine 5-diphospho)-2-C-methyl-D-erythritol + ATP -> 2-phospho-4-(cytidine 5-diphospho)-2-C-methyl-D-erythritol + ADP + H+  (cytoplasm)
   Genes: JCM14110_RS01080
   MetaNetX MNXR1102

5. 2-C-methyl-D-erythritol 2,4-cyclodiphosphate synthase, EC 4.6.1.12
   2-phospho-4-(cytidine 5-diphospho)-2-C-methyl-D-erythritol -> 2-C-methyl-D-erythritol 2,4-cyclodiphosphate + CMP  (cytoplasm)
   Genes: JCM14110_RS02365
   MetaNetX MNXR3474

6. 2C-methyl-D-erythritol 2,4 cyclodiphosphate dehydratase, EC 1.17.7.1
   2-C-methyl-D-erythritol 2,4-cyclodiphosphate + NADH -> 1-hydroxy-2-methyl-2-(E)-butenyl 4-diphosphate + H2O + NAD+  (cytoplasm)
   Genes: JCM14110_RS02110
   MetaNetX MNXR55700

7. 1-hydroxy-2-methyl-2-(E)-butenyl 4-diphosphate reductase (dmpp), EC 1.17.1.2
   1-hydroxy-2-methyl-2-(E)-butenyl 4-diphosphate + H+ + NADH -> Dimethylallyl diphosphate + H2O + NAD+  (cytoplasm)
   Genes: JCM14110_RS07890
   MetaNetX MNXR68731

8. 4-hydroxy-3-methylbut-2-enyl diphosphate reductase (NADP), reversible, EC 1.17.1.2
   1-hydroxy-2-methyl-2-(E)-butenyl 4-diphosphate + H+ + NADPH <-> Dimethylallyl diphosphate + H2O + NADP+  (cytoplasm)
   Genes: JCM14110_RS07890
   MetaNetX MNXR71767

9. 1-hydroxy-2-methyl-2-(E)-butenyl 4-diphosphate reductase (ipdp), EC 1.17.1.2
   1-hydroxy-2-methyl-2-(E)-butenyl 4-diphosphate + H+ + NADH -> H2O + Isopentenyl diphosphate + NAD+  (cytoplasm)
   Genes: JCM14110_RS07890
   MetaNetX MNXR55660

10. all-trans-Heptaprenyltransferase, EC 2.5.1.90
   all-trans-Heptaprenyl diphosphate + Isopentenyl diphosphate -> all-trans-Octaprenyl diphosphate + Diphosphate  (cytoplasm)
   MetaNetX MNXR74518

11. trans-hexaprenyltranstransferase, EC 2.5.1.30
   all-trans-Hexaprenyl diphosphate + Isopentenyl diphosphate -> all-trans-Heptaprenyl diphosphate + Diphosphate  (cytoplasm)
   MetaNetX MNXR69238

12. Hexaprenyl-pyrophosphate-synthase, EC 2.5.1.83
   Farnesyl diphosphate + 3 Isopentenyl diphosphate -> all-trans-Hexaprenyl diphosphate + 3 Diphosphate  (cytoplasm)
   MetaNetX MNXR57406

13. isopentenyl-diphosphateNAD(P)+ oxidoreductase, EC 1.17.1.2
   1-hydroxy-2-methyl-2-(E)-butenyl 4-diphosphate + H+ + NADPH -> H2O + Isopentenyl diphosphate + NADP+  (cytoplasm)
   Genes: JCM14110_RS07890
   MetaNetX MNXR57060

Subsystem: Terpenoid backbone biosynthesis